Biotin metabolism in Acinetobacter baumannii NIPH 1669
Subsystem of AGORA2 Acinetobacter baumannii NIPH 1669, a genome-scale metabolic model of Acinetobacter baumannii NIPH 1669, version 2.01. It holds 15 reactions and 7 genes.

- L-alanine + proton + Pimeloyl-CoA <=> 8-Amino-7-oxononanoate + Carbon dioxide + Coenzyme A in the cytosol. 8-amino-7-oxononanoate synthase (EC 2.3.1.47), no gene assigned.
- 8-Amino-7-oxononanoate + S-Adenosyl-L-methionine <=> S-Adenosyl-4-methylthio-2-oxobutanoate + 7,8-Diaminononanoate in the cytosol. adenosylmethionine-8-amino-7-oxononanoate transaminase (EC 2.6.1.62), encoded by 1217643.3.2852.peg.
- ATP + Carbon dioxide + 7,8-Diaminononanoate => ADP + Dethiobiotin + 3 proton + hydrogenphosphate in the cytosol. dethiobiotin synthase (EC 6.3.3.3), encoded by 1217643.3.2849.peg.
- S-Adenosyl-L-methionine + Dethiobiotin + Sulfur => Biotin + 5-Deoxyadenosine + proton + L-methionine in the cytosol. Biotin synthase (EC 2.8.1.6), encoded by 1217643.3.2002.peg.
- Holocarboxylase (biotin covalent bound to Lys residue of apoC) + ATP + Bicarbonate => ADP + Carboxybiotin-carboxyl-carrier protein + proton + hydrogenphosphate in the cytosol. biotin-carboxyl-carrier-protein:carbon-dioxide ligase (ADP-forming), encoded by unknown genes and (F983_RS15445 or F983_RS11315) and (F983_RS11320 or F983_RS15445).
- S-Adenosyl-L-methionine + Malonyl-CoA => S-Adenosyl-L-homocysteine + Malonyl-CoA methyl ester in the cytosol. Malonyl-CoA methyltransferase BioC (EC 2.1.1.197), no gene assigned.
- proton + Malonyl-[acyl-carrier protein] + Malonyl-CoA methyl ester => 3-ketoglutaryl-ACP methyl ester + Carbon dioxide + Coenzyme A in the cytosol. Malonyl-CoA condensation catalyzed by FabH, no gene assigned.
- 3-ketoglutaryl-ACP methyl ester + proton + Nicotinamide adenine dinucleotide phosphate - reduced => 3-hydroxyglutaryl-ACP methyl ester + Nicotinamide adenine dinucleotide phosphate in the cytosol. 3-ketoacyl-ACP-reductase (FabG), no gene assigned.
- 3-hydroxyglutaryl-ACP methyl ester => Enoylglutaryl-ACP methyl ester + Water in the cytosol. 3-hydroxyacyl-ACP-dehydratase (FabZ), no gene assigned.
- Enoylglutaryl-ACP methyl ester + proton + Nicotinamide adenine dinucleotide phosphate - reduced => Glutaryl-ACP methyl ester + Nicotinamide adenine dinucleotide phosphate in the cytosol. Enoyl-ACP-reductase (FabI), no gene assigned.
- Glutaryl-ACP methyl ester + proton + Malonyl-[acyl-carrier protein] => 3-ketopimeloyl-ACP methyl ester + acyl carrier protein + Carbon dioxide in the cytosol. Glutaryl-ACP condensation catalyzed by FabB or FabF, no gene assigned.
- 3-ketopimeloyl-ACP methyl ester + proton + Nicotinamide adenine dinucleotide phosphate - reduced => 3-hydroxypimeloyl-ACP methyl ester + Nicotinamide adenine dinucleotide phosphate in the cytosol. 3-ketoacyl-ACP-reductase (FabG), no gene assigned.
- 3-hydroxypimeloyl-ACP methyl ester => Enoylpimeloyl-ACP methyl ester + Water in the cytosol. 3-hydroxyacyl-ACP-dehydratase (FabZ), no gene assigned.
- Enoylpimeloyl-ACP methyl ester + proton + Nicotinamide adenine dinucleotide phosphate - reduced => Nicotinamide adenine dinucleotide phosphate + Pimeloyl-ACP methyl ester in the cytosol. Enoyl-ACP-reductase (FabI), no gene assigned.
- Water + Pimeloyl-ACP methyl ester => proton + methanol + Pimeloyl-ACP in the cytosol. Cleavage of ester from pimeloyl-ACP methyl ester (BioH) (EC 3.1.1.85), encoded by 1217643.3.2853_6.peg.

Genes: 1217643.3.2852.peg, F983_RS15445, F983_RS11315, F983_RS11320, 1217643.3.2002.peg, 1217643.3.2849.peg, 1217643.3.2853_6.peg